Reactions with no subsystem in an organism or community that the file does not name
Subsystem of model (lasillje/MSC-Thermo), a genome-scale metabolic model of an organism or community that the file does not name. It holds 38 reactions.

reaction | equation | compartment | EC | gene rule | PMID
ALATAD2 | ala-D + Pyridoxal 5'-phosphate + 0.049514 H+ ⇌ Pyridoxamine 5'-phosphate + Pyruvate | cytosol | - | - | -
ALATAL2 | ala-L + Pyridoxal 5'-phosphate + 0.049514 H+ ⇌ Pyridoxamine 5'-phosphate + Pyruvate | cytosol | - | - | -
ALATAL | 2-Oxoglutarate + ala-L ⇌ glu-L + Pyruvate | cytosol | - | - | -
biomass | 0.05 5-Methyltetrahydrofolate + 5e-05 Acetyl-CoA + 0.488 ala-L + 0.001 AMP C10H12N5O7P + 0.281 arg-L + 0.229 asn-L + 0.229 asp-L + 54.1352 ATP C10H12N5O13P3 + 0.000129 clpnEC + 6e-06 Coenzyme A + 0.126 CTP C9H12N3O14P3 + 0.087 cys-L + 0.0247 DATP C10H12N5O12P3 + 0.0254 DCTP C9H12N3O13P3 + 0.0254 DGTP C10H12N5O13P3 + 0.0247 DTTP C10H13N2O14P3 + 1e-05 Flavin adenine dinucleotide oxidized + 0.25 gln-L + 0.25 glu-L + 0.582 Glycine + 0.154 Glycogen C6H10O5 + 0.203 GTP C10H12N5O14P3 + 53.95 H2O + 0.09 his-L + 0.276 ile-L + 0.428 leu-L + 0.0084 lpsEC + 0.326 lys-L + 0.146 met-L + 0.00215 Nicotinamide adenine dinucleotide + 5e-05 Nicotinamide adenine dinucleotide - reduced + 0.00013 Nicotinamide adenine dinucleotide phosphate + 0.0004 Nicotinamide adenine dinucleotide phosphate - reduced + 0.001935 peEC + 0.0276 peptidoEC + 0.000464 pgEC + 0.176 phe-L + 0.21 pro-L + 5.2e-05 psEC + 0.035 Putrescine + 0.205 ser-L + 0.007 Spermidine + 3e-06 Succinyl-CoA + 0.241 thr-L + 0.054 trp-L + 0.131 tyr-L + 0.003 UDPglucose + 0.136 UTP C9H11N2O15P3 + 0.402 val-L → 53.95 ADP C10H12N5O10P2 + 53.952 Phosphate + 0.7302 Diphosphate + Biomass: total + 60.3217 H+ | cytosol | - | - | -
LDHD | lac-D + Nicotinamide adenine dinucleotide ⇌ Nicotinamide adenine dinucleotide - reduced + Pyruvate + H+ | cytosol | - | - | -
L-LACD3 | Menaquinol 8 + Pyruvate → lac-L + Menaquinone 8 | cytosol | - | - | -
L-LACD2 | lac-L + Ubiquinone-8 → Pyruvate + Ubiquinol-8 | cytosol | - | - | -
VPAMT | 3-Methyl-2-oxobutanoate + ala-L ⇌ Pyruvate + val-L | cytosol | - | - | -
ATPHYD | ATP C10H12N5O13P3 + H2O → ADP C10H12N5O10P2 + Phosphate + H+ | cytosol | - | - | -
cytd | Cytidine + H2O + 0.0586234 H+ → Ammonia + Uridine | cytosol | - | - | -
DHQD | 3-Dehydroquinate → 3-Dehydroshikimate + H2O | cytosol | - | - | -
histd | H2O + L-Histidinol + 2 Nicotinamide adenine dinucleotide → his-L + 2 Nicotinamide adenine dinucleotide - reduced + 2.14937 H+ | cytosol | - | - | -
KARA1i | (S)-2-Acetolactate + Nicotinamide adenine dinucleotide phosphate - reduced + H+ → (R)-2,3-Dihydroxy-3-methylbutanoate + Nicotinamide adenine dinucleotide phosphate | cytosol | - | - | -
KARA2i | (S)-2-Aceto-2-hydroxybutanoate + Nicotinamide adenine dinucleotide phosphate - reduced + H+ → (R)-2,3-Dihydroxy-3-methylpentanoate + Nicotinamide adenine dinucleotide phosphate | cytosol | - | - | -
LDHD2 | lac-D + Ubiquinone-8 → Pyruvate + Ubiquinol-8 | cytosol | - | - | -
NNAT | ATP C10H12N5O13P3 + Nicotinate D-ribonucleotide + 0.11054 H+ ⇌ Deamino-NAD+ + Diphosphate | cytosol | - | - | -
PASYNEC | Glycerol 3-phosphate + 0.14 Cis-hexadec-9-enoyl-[acyl-carrier protein] (n-C16:1) + 0.04 Myristoyl-ACP (n-C14:0ACP) + Cis-octadec-11-enoyl-[acyl-carrier protein] (n-C18:1) + 0.72 Palmitoyl-ACP (n-C16:0ACP) + 0.1 Cis-tetradec-7-enoyl-[acyl-carrier protein] (n-C14:1) ⇌ 2 ACP + 0.02 paEC + 42 H+ | cytosol | - | - | -
CDAPPAEC | 0.02 cdpdag1 + H2O ⇌ CMP C9H12N3O8P + 0.02 paEC + 2 H+ | cytosol | - | - | -
PEPTEC | CMP C9H12N3O8P + 0.02 peEC + H+ → 0.02 12dgrEC + CDPethanolamine C11H19N4O11P2 | cytosol | - | - | -
DAGKEC | 0.02 12dgrEC + ATP C10H12N5O13P3 → ADP C10H12N5O10P2 + 0.02 paEC + 3 H+ | cytosol | - | - | -
DASYNEC | CTP C9H12N3O14P3 + 0.02 paEC + 0.11054 H+ ⇌ 0.02 cdpdag1 + Diphosphate | cytosol | - | - | -
PGSAEC | 0.02 cdpdag1 + Glycerol 3-phosphate ⇌ CMP C9H12N3O8P + 0.02 pgpEC + 2 H+ | cytosol | - | - | -
PSSAEC | 0.02 cdpdag1 + ser-L + 0.168064 H+ ⇌ CMP C9H12N3O8P + 0.02 psEC | cytosol | - | - | -
PSDEC | 0.02 psEC + H2O + H+ ⇌ co2tot + 0.02 peEC | cytosol | - | - | -
ACCOACr | Acetyl-CoA + ATP C10H12N5O13P3 + co2tot ⇌ ADP C10H12N5O10P2 + Malonyl CoA C24H33N7O19P3S + Phosphate + H+ | cytosol | - | - | -
TESTAKGDH | 2-Oxoglutarate + Coenzyme A + Nicotinamide adenine dinucleotide + H2O ⇌ co2tot + Nicotinamide adenine dinucleotide - reduced + Succinyl-CoA + H+ | cytosol | - | - | -
PGPPEC | H2O + 0.02 pgpEC + 2 H+ ⇌ 0.02 pgEC + Phosphate | cytosol | - | - | -
CLPNSEC | 0.04 pgEC → 0.02 clpnEC + Glycerol | cytosol | - | - | -
PAPAEC | H2O + 0.02 paEC + 2 H+ ⇌ 0.02 12dgrEC + Phosphate | cytosol | - | - | -
LPSSYNEC | 3 adphep-LD + 2 CDPethanolamine C11H19N4O11P2 + 3 CMP-3-deoxy-D-manno-octulosonate + KDO(2)-lipid (A) + 2 UDPglucose → 3 ADP C10H12N5O10P2 + 2 CDP C9H12N3O11P2 + 3 CMP C9H12N3O8P + lpsEC + 2 UDP C9H11N2O12P2 + 17 H+ | cytosol | - | - | -
ppa | H2O + Diphosphate ⇌ 2 Phosphate + 0.11054 H+ | cytosol | - | - | -
PRMICIi | 1-(5-Phosphoribosyl)-5-[(5-phosphoribosylamino)methylideneamino]imidazole-4-carboxamide → 5-[(5-phospho-1-deoxyribulos-1-ylamino)methylideneamino]-1-(5-phosphoribosyl)imidazole-4-carboxamide | cytosol | - | - | -
PSPL | H2O + pser-L + 0.049028 H+ ⇌ Phosphate + ser-L | cytosol | - | - | -
SERDL | ser-L + 0.0601212 H+ → Ammonia + Pyruvate | cytosol | - | - | -
SUCD | Ubiquinone-8 + Succinate ⇌ Ubiquinol-8 + Fumarate | cytosol | - | - | -
fum | Fumarate + H2O ⇌ mal-L | cytosol | - | - | -
TESTNADTRHD | Nicotinamide adenine dinucleotide + Nicotinamide adenine dinucleotide phosphate - reduced ⇌ Nicotinamide adenine dinucleotide - reduced + Nicotinamide adenine dinucleotide phosphate | cytosol | - | - | -
THRDL | thr-L + 0.0395559 H+ ⇌ 2-Oxobutanoate + Ammonia | cytosol | - | - | -